Pathway: Biosynthesis of nucleotide sugars - Bordetella pertussis 137
KEGG pathway bpeu01250
Organism: Bordetella pertussis 137 (Prokaryotes > Bacteria > Betaproteobacteria > Bordetella)
Derived from the reference map by orthology, which does not show that the pathway is active here.
Class: Pathway map

[UDP-MurNAc biosynthesis, Fru-6P => UDP-MurNAc (module M00995, complete in this genome)]
(1) D-Fructose 6-phosphate => D-Glucosamine 6-phosphate. L-Glutamine + D-Fructose 6-phosphate <=> L-Glutamate + D-Glucosamine 6-phosphate (R00768, EC 2.6.1.16). Catalysed by glutamine---fructose-6-phosphate transaminase (isomerizing): glmS (Q425_4110).
(2) D-Glucosamine 6-phosphate => alpha-D-Glucosamine 1-phosphate. alpha-D-Glucosamine 1-phosphate <=> D-Glucosamine 6-phosphate (R02060, EC 5.4.2.10). Catalysed by phosphoglucosamine mutase: glmM (Q425_10080).
(3) alpha-D-Glucosamine 1-phosphate => N-Acetyl-alpha-D-glucosamine 1-phosphate. Acetyl-CoA + alpha-D-Glucosamine 1-phosphate <=> CoA + N-Acetyl-alpha-D-glucosamine 1-phosphate (R05332, EC 2.3.1.157). Catalysed by bifunctional UDP-N-acetylglucosamine pyrophosphorylase / glucosamine-1-phosphate N-acetyltransferase: glmU (Q425_1630).
(4) N-Acetyl-alpha-D-glucosamine 1-phosphate => UDP-N-acetyl-alpha-D-glucosamine. UTP + N-Acetyl-alpha-D-glucosamine 1-phosphate <=> Diphosphate + UDP-N-acetyl-alpha-D-glucosamine (R00416, EC 2.7.7.23). Catalysed by bifunctional UDP-N-acetylglucosamine pyrophosphorylase / glucosamine-1-phosphate N-acetyltransferase: glmU.
(5) UDP-N-acetyl-alpha-D-glucosamine => UDP-N-acetyl-3-(1-carboxyvinyl)-D-glucosamine. Phosphoenolpyruvate + UDP-N-acetyl-alpha-D-glucosamine <=> UDP-N-acetyl-3-(1-carboxyvinyl)-D-glucosamine + Orthophosphate (R00660, EC 2.5.1.7). Catalysed by UDP-N-acetylglucosamine 1-carboxyvinyltransferase: murA (Q425_1280).
(6) UDP-N-acetyl-3-(1-carboxyvinyl)-D-glucosamine => UDP-N-acetylmuramate. UDP-N-acetylmuramate + NAD+ <=> UDP-N-acetyl-3-(1-carboxyvinyl)-D-glucosamine + NADH + H+ (R03191, EC 1.3.1.98). Catalysed by UDP-N-acetylmuramate dehydrogenase: murB (Q425_21140). Alternatively: UDP-N-acetylmuramate + NADP+ <=> UDP-N-acetyl-3-(1-carboxyvinyl)-D-glucosamine + NADPH + H+ (R03192, EC 1.3.1.98). Catalysed by UDP-N-acetylmuramate dehydrogenase: murB.

[ADP-LDmanHep biosynthesis, sedoheptulose-7P => ADP-LDmanHep (module M00064, complete in this genome)]
(1) Sedoheptulose 7-phosphate <=> D-glycero-beta-D-manno-Heptose 7-phosphate (R05645, EC 5.3.1.28). Catalysed by D-sedoheptulose 7-phosphate isomerase: Q425_34490.
(2) D-glycero-beta-D-manno-Heptose 7-phosphate => D-glycero-beta-D-manno-Heptose 1,7-bisphosphate. ATP + D-glycero-beta-D-manno-Heptose 7-phosphate <=> ADP + D-glycero-beta-D-manno-Heptose 1,7-bisphosphate (R05646, EC 2.7.1.167). Catalysed by D-glycero-beta-D-manno-heptose-7-phosphate kinase: rfaE (Q425_8910).
(3) D-glycero-beta-D-manno-Heptose 1,7-bisphosphate => D-glycero-beta-D-manno-Heptose 1-phosphate. D-glycero-beta-D-manno-Heptose 1,7-bisphosphate + H2O <=> D-glycero-beta-D-manno-Heptose 1-phosphate + Orthophosphate (R05647, EC 3.1.3.82). Catalysed by D-glycero-D-manno-heptose 1,7-bisphosphate phosphatase: Q425_380.
(4) D-glycero-beta-D-manno-Heptose 1-phosphate => ADP-D-glycero-beta-D-manno-heptose. ATP + D-glycero-beta-D-manno-Heptose 1-phosphate <=> Diphosphate + ADP-D-glycero-beta-D-manno-heptose (R05644, EC 2.7.7.70). Catalysed by D-glycero-beta-D-manno-heptose 1-phosphate adenylyltransferase: Q425_38460.
(5) ADP-D-glycero-beta-D-manno-heptose <=> ADP-L-glycero-beta-D-manno-heptose (R05176, EC 5.1.3.20). Catalysed by ADP-L-glycero-D-manno-heptose 6-epimerase: rfaD (Q425_8920).

[UDP-ManNAc3NAcA biosynthesis, UDP-GlcNAc => UDP-ManNAc3NAcA (module M01035, complete in this genome)]
(1) UDP-N-acetyl-alpha-D-glucosamine => UDP-N-acetyl-2-amino-2-deoxy-D-glucuronate. UDP-N-acetyl-alpha-D-glucosamine + 2 NAD+ + H2O <=> UDP-N-acetyl-2-amino-2-deoxy-D-glucuronate + 2 NADH + 2 H+ (R00421, EC 1.1.1.136). Catalysed by UDP-N-acetyl-D-glucosamine/UDP-N-acetyl-D-galactosamine dehydrogenase: wbpO (Q425_18050), wbpO (Q425_31280).
(2) UDP-N-acetyl-2-amino-2-deoxy-D-glucuronate => UDP-2-acetamido-2-deoxy-alpha-D-ribo-hex-3-uluronate. UDP-N-acetyl-2-amino-2-deoxy-D-glucuronate + NAD+ <=> UDP-2-acetamido-2-deoxy-alpha-D-ribo-hex-3-uluronate + NADH + H+ (R10140, EC 1.1.1.335). Catalysed by UDP-N-acetyl-2-amino-2-deoxyglucuronate dehydrogenase: bplA (Q425_2060).
(3) UDP-2-acetamido-2-deoxy-alpha-D-ribo-hex-3-uluronate => UDP-2-acetamido-3-amino-2,3-dideoxy-alpha-D-glucuronate. UDP-2-acetamido-2-deoxy-alpha-D-ribo-hex-3-uluronate + L-Glutamate <=> UDP-2-acetamido-3-amino-2,3-dideoxy-alpha-D-glucuronate + 2-Oxoglutarate (R10141, EC 2.6.1.98). Catalysed by UDP-2-acetamido-2-deoxy-ribo-hexuluronate aminotransferase: bplC (Q425_2040).
(4) UDP-2-acetamido-3-amino-2,3-dideoxy-alpha-D-glucuronate => UDP-2,3-diacetamido-2,3-dideoxy-alpha-D-glucuronate. Acetyl-CoA + UDP-2-acetamido-3-amino-2,3-dideoxy-alpha-D-glucuronate <=> CoA + UDP-2,3-diacetamido-2,3-dideoxy-alpha-D-glucuronate (R10100, EC 2.3.1.201). Catalysed by UDP-2-acetamido-3-amino-2,3-dideoxy-glucuronate N-acetyltransferase: bplB (Q425_2050).
(5) UDP-2,3-diacetamido-2,3-dideoxy-alpha-D-glucuronate <=> UDP-2,3-diacetamido-2,3-dideoxy-alpha-D-mannuronate (R09600, EC 5.1.3.23). Catalysed by UDP-GlcNAc3NAcA epimerase: bplD (Q425_2030).

[CMP-KDO biosynthesis, ribulose-5P => CMP-KDO (module M00063, complete in this genome)]
(1) D-Ribulose 5-phosphate => D-Arabinose 5-phosphate. D-Arabinose 5-phosphate <=> D-Ribulose 5-phosphate (R01530, EC 5.3.1.13). Catalysed by arabinose-5-phosphate isomerase: Q425_4460.
(2) D-Arabinose 5-phosphate => 3-Deoxy-D-manno-octulosonate 8-phosphate. 3-Deoxy-D-manno-octulosonate 8-phosphate + Orthophosphate <=> Phosphoenolpyruvate + D-Arabinose 5-phosphate + H2O (R03254, EC 2.5.1.55). Catalysed by 2-dehydro-3-deoxyphosphooctonate aldolase (KDO 8-P synthase): kdsA (Q425_22420).
(3) 3-Deoxy-D-manno-octulosonate 8-phosphate => 3-Deoxy-D-manno-octulosonate. 3-Deoxy-D-manno-octulosonate 8-phosphate + H2O <=> 3-Deoxy-D-manno-octulosonate + Orthophosphate (R03350, EC 3.1.3.45). Catalysed by 3-deoxy-D-manno-octulosonate 8-phosphate phosphatase (KDO 8-P phosphatase): Q425_4450.
(4) 3-Deoxy-D-manno-octulosonate => CMP-3-deoxy-D-manno-octulosonate. CTP + 3-Deoxy-D-manno-octulosonate <=> Diphosphate + CMP-3-deoxy-D-manno-octulosonate (R03351, EC 2.7.7.38). Catalysed by 3-deoxy-manno-octulosonate cytidylyltransferase (CMP-KDO synthetase): Q425_26080.

[UDP-GalNAcA biosynthesis, UDP-GlcNAc => UDP-GalNAcA (module M01036, complete in this genome)]
(1) UDP-N-acetyl-alpha-D-glucosamine => UDP-N-acetyl-2-amino-2-deoxy-D-glucuronate. Reaction R00421 (wbpO), as in step 1 of module M01035.
(2) UDP-N-acetyl-2-amino-2-deoxy-D-glucuronate <=> UDP-N-acetyl-D-galactosaminuronic acid (R08706, EC 5.1.3.45). Catalysed by UDP-N-acetylglucosamine/UDP-N-acetyl-alpha-D-glucosaminouronate 4-epimerase: wbpP (Q425_18060), Q425_31270.
(3) From the substrate of step 1: UDP-N-acetyl-alpha-D-glucosamine <=> UDP-N-acetyl-D-galactosamine (R00418, EC 5.1.3.7). Catalysed by UDP-N-acetylglucosamine/UDP-N-acetyl-alpha-D-glucosaminouronate 4-epimerase: wbpP, Q425_31270.
(4) UDP-N-acetyl-D-galactosamine => UDP-N-acetyl-D-galactosaminuronic acid. UDP-N-acetyl-D-galactosamine + 2 NAD+ + H2O <=> UDP-N-acetyl-D-galactosaminuronic acid + 2 NADH + 2 H+ (R06894, EC 1.1.1.-). Catalysed by UDP-N-acetyl-D-glucosamine/UDP-N-acetyl-D-galactosamine dehydrogenase: wbpO.

[UDP-MurNAc biosynthesis, anhMurNAc => UDP-MurNAc (module M00996, complete in this genome)]
(1) 1,6-Anhydro-N-acetyl-beta-muramate => N-Acetylmuramic acid 6-phosphate. ATP + 1,6-Anhydro-N-acetyl-beta-muramate + H2O <=> ADP + N-Acetylmuramic acid 6-phosphate (R12755, EC 2.7.1.170). Catalysed by anhydro-N-acetylmuramic acid kinase: anmK (Q425_23990).
(2) N-Acetylmuramic acid 6-phosphate => N-Acetylmuramate. N-Acetylmuramic acid 6-phosphate + H2O <=> N-Acetylmuramate + Orthophosphate (R11785, EC 3.1.3.105). Catalysed by N-acetyl-D-muramate 6-phosphate phosphatase: Q425_8770.
(3) N-Acetylmuramate => N-Acetylmuramic acid alpha-1-phosphate. N-Acetylmuramate + ATP <=> N-Acetylmuramic acid alpha-1-phosphate + ADP (R11024, EC 2.7.1.221). Catalysed by N-acetylmuramate 1-kinase: Q425_33010.
(4) N-Acetylmuramic acid alpha-1-phosphate => UDP-N-acetylmuramate. N-Acetylmuramic acid alpha-1-phosphate + UTP <=> UDP-N-acetylmuramate + Diphosphate (R11025, EC 2.7.7.99). Catalysed by N-acetyl-alpha-D-muramate 1-phosphate uridylyltransferase: Q425_33020.

[dTDP-L-Rha biosynthesis, Glc-1P => dTDP-L-Rha (module M00793, partly present)]
(1) D-Glucose 1-phosphate => dTDP-glucose. Reaction R02328. No gene is listed for this step.
(2) dTDP-glucose => dTDP-4-oxo-6-deoxy-D-glucose. dTDP-glucose <=> dTDP-4-oxo-6-deoxy-D-glucose + H2O (R06513, EC 4.2.1.46). Catalysed by dTDP-glucose 4,6-dehydratase: rfbB (Q425_2250).
(3) dTDP-4-oxo-6-deoxy-D-glucose <=> dTDP-4-dehydro-beta-L-rhamnose (R06514, EC 5.1.3.13). Catalysed by dTDP-4-dehydrorhamnose 3,5-epimerase: rfbC (Q425_2230).
(4) dTDP-4-dehydro-beta-L-rhamnose => dTDP-L-rhamnose. dTDP-L-rhamnose + NADP+ <=> dTDP-4-dehydro-beta-L-rhamnose + NADPH + H+ (R02777, EC 1.1.1.133). Catalysed by dTDP-4-dehydrorhamnose reductase: rfbD (Q425_2240).

[UDP-Glc biosynthesis, Glc => UDP-Glc (module M00549, partly present)]
(1) alpha-D-Glucose => alpha-D-Glucose 6-phosphate. Reaction R01786 or R02189. No gene is listed for this step.
(2) alpha-D-Glucose 6-phosphate => D-Glucose 1-phosphate. D-Glucose 1-phosphate <=> alpha-D-Glucose 6-phosphate (R00959, EC 5.4.2.2). Catalysed by phosphomannomutase / phosphoglucomutase: pgm (Q425_15260), pgm (Q425_31190).
(3) D-Glucose 1-phosphate => UDP-glucose. UTP + D-Glucose 1-phosphate <=> Diphosphate + UDP-glucose (R00289, EC 2.7.7.9). Catalysed by UTP--glucose-1-phosphate uridylyltransferase: Q425_6780.

[GDP-DDmanHep biosynthesis, sedoheptulose-7P => GDP-DDmanHep (module M01028, partly present)]
(1) Sedoheptulose 7-phosphate <=> D-glycero-alpha-D-manno-Heptose 7-phosphate (R09769, EC 5.3.1.28). Catalysed by D-sedoheptulose 7-phosphate isomerase: Q425_34490.
(2) D-glycero-alpha-D-manno-Heptose 7-phosphate => D-glycero-alpha-D-manno-Heptose 1,7-bisphosphate. Reaction R09770. No gene is listed for this step.
(3) D-glycero-alpha-D-manno-Heptose 1,7-bisphosphate => D-glycero-alpha-D-manno-Heptose 1-phosphate. D-glycero-alpha-D-manno-Heptose 1,7-bisphosphate + H2O <=> D-glycero-alpha-D-manno-Heptose 1-phosphate + Orthophosphate (R09771, EC 3.1.3.83). Catalysed by D-glycero-D-manno-heptose 1,7-bisphosphate phosphatase: Q425_380.
(4) D-glycero-alpha-D-manno-Heptose 1-phosphate => GDP-D-glycero-alpha-D-manno-heptose. Reaction R09772. No gene is listed for this step.

[Further reactions]
* UDP-N-acetyl-alpha-D-glucosamine => UDP-2-acetamido-4-dehydro-2,6-dideoxyglucose. UDP-N-acetyl-alpha-D-glucosamine <=> UDP-2-acetamido-4-dehydro-2,6-dideoxyglucose + H2O (R10266, EC 4.2.1.135). Catalysed by UDP-N-acetylglucosamine 4,6-dehydratase: bplL (Q425_1960).
* CDP-4-dehydro-6-deoxy-D-glucose => CDP-4-dehydro-3,6-dideoxy-D-glucose. CDP-4-dehydro-3,6-dideoxy-D-glucose + NAD+ + H2O <=> CDP-4-dehydro-6-deoxy-D-glucose + NADH + H+ (R03391, EC 1.17.1.1). Catalysed by CDP-4-dehydro-6-deoxyglucose reductase, E3: ascD (Q425_28150), Q425_34740.
* CDP-4-dehydro-6-deoxy-D-glucose => CDP-4-dehydro-3,6-dideoxy-D-glucose. CDP-4-dehydro-3,6-dideoxy-D-glucose + NADP+ + H2O <=> CDP-4-dehydro-6-deoxy-D-glucose + NADPH + H+ (R03392, EC 1.17.1.1). Catalysed by CDP-4-dehydro-6-deoxyglucose reductase, E3: ascD, Q425_34740.
* D-Mannose 6-phosphate <=> D-Mannose 1-phosphate (R01818, EC 5.4.2.8). Catalysed by phosphomannomutase / phosphoglucomutase: pgm.
* UDP-glucose => UDP-glucuronate. UDP-glucose + H2O + 2 NAD+ <=> UDP-glucuronate + 2 NADH + 2 H+ (R00286, EC 1.1.1.22). Catalysed by UDPglucose 6-dehydrogenase: rkpK (Q425_1650).
* alpha-D-Glucose 6-phosphate <=> D-Fructose 6-phosphate (R13199, EC 5.3.1.9). Catalysed by glucose-6-phosphate isomerase: pgi (Q425_15270), pgi (Q425_31200).
* N-Acetyl-D-glucosamine => N-Acetyl-alpha-D-glucosamine 1-phosphate. N-Acetyl-D-glucosamine + ATP <=> N-Acetyl-alpha-D-glucosamine 1-phosphate + ADP (R08968, EC 2.7.1.162, 2.7.1.-). Catalysed by N-acetylmuramate 1-kinase: Q425_33010.

[Modules complete in this genome]
* CMP-KDO biosynthesis, ribulose-5P => CMP-KDO (M00063)
* ADP-LDmanHep biosynthesis, sedoheptulose-7P => ADP-LDmanHep (M00064)
* UDP-GlcNAc biosynthesis, prokaryotes, Fru-6P => UDP-GlcNAc (M00909)
* UDP-MurNAc biosynthesis, Fru-6P => UDP-MurNAc (M00995)
* UDP-GalNAcA biosynthesis, UDP-GlcNAc => UDP-GalNAcA (M01036)
* UDP-ManNAc3NAcA biosynthesis, UDP-GlcNAc => UDP-ManNAc3NAcA (M01035)
* UDP-MurNAc biosynthesis, anhMurNAc => UDP-MurNAc (M00996)
